One subsystem of AGORA2 Salmonella enterica subsp enterica serovar Newport str Levine 1, a genome-scale metabolic model of Salmonella enterica subsp enterica serovar Newport str Levine 1, version 2.01: 13 reactions and 34 genes.

1. 2-Hydroxy-3-oxoadipate glyoxylate-lyase (carboxylating)
   2-Hydroxy-3-oxoadipate + CO2 ⇌ 2-Oxoglutarate + glyoxylate + H+  (cytosol)
   Genes: SEENLE01_RS07760

2. glyoxalate carboligase, EC 4.1.1.47
   2 glyoxylate + H+ → 2-Hydroxy-3-oxopropanoate + CO2  (cytosol)
   Genes: WP_001096865.1 or SEENLE01_RS17855

3. hydroxypyruvate isomerase, EC 5.3.1.22
   3-hydroxypyruvate ⇌ 2-Hydroxy-3-oxopropanoate  (cytosol)
   Genes: WP_000943591.1 or SEENLE01_RS04845 or SEENLE01_RS17850

4. tartronate semialdehyde reductase irreversible
   2-Hydroxy-3-oxopropanoate + H+ + NADH → D-glycerate + NAD+  (cytosol)
   Genes: (SEENLE01_RS03010 or WP_000765810.1 or SEENLE01_RS17845 or WP_001599221.1) or (SEENLE01_RS03010 or WP_000765810.1 or SEENLE01_RS17845 or WP_001599221.1)

5. Glycerate Kinase, EC 2.7.1.165, 2.7.1.31
   ATP + D-glycerate → D-Glycerate 2-phosphate + ADP + H+  (cytosol)
   Genes: SEENLE01_RS07090 or SEENLE01_RS12415

6. tartronate semialdehyde reductase, NADP, EC 1.1.1.60
   2-Hydroxy-3-oxopropanoate + H+ + NADPH ⇌ D-glycerate + NADP+  (cytosol)
   Genes: (WP_001599221.1 or SEENLE01_RS17845 or WP_000765810.1 or SEENLE01_RS03010) or (WP_001599221.1 or WP_000765810.1 or SEENLE01_RS17845 or SEENLE01_RS03010)

7. Glyoxylate Oxidase
   glyoxylate + H2O + NAD+ → 2 H+ + NADH + oxalate(2-)  (cytosol)
   Genes: WP_001097672.1 or WP_000153505.1 or SEENLE01_RS03655 or WP_000183985.1

8. Glyoxylate synthase, reversible, EC 2.3.3.9
   CoA + H+ + L-malate ⇌ Acetyl-CoA + glyoxylate + H2O  (cytosol)
   Genes: 930778.3.3103_44.peg

9. formamidase, EC 3.5.1.49
   Formamide + H2O → Formate + Ammonium  (cytosol)

10. Formate Dehydrogenase, EC 1.2.1.2
   Formate + NAD+ → CO2 + NADH  (cytosol)
   Genes: SEENLE01_RS11810 or (SEENLE01_RS11800 or SEENLE01_RS11795) or SEENLE01_RS11805 or (SEENLE01_RS23510 or SEENLE01_RS23515) or SEENLE01_RS23525 or SEENLE01_RS23520 or SEENLE01_RS23505

11. lacaldehyde reductase (S-propane-1,2-diol forming), EC 1.1.1.77
   H+ + (S)-lactaldehyde + NADH ⇌ (S)-propane-1,2-diol + NAD+  (cytosol)
   Genes: (WP_000009256.1 or SEENLE01_RS04515 or WP_000013570.1) or (WP_000013570.1 or WP_000009256.1 or SEENLE01_RS04515)

12. Phosphoglycolate Phosphatase, EC 3.1.3.18
   2-phosphonatoglycolate(3-) + H2O → glycolate + phosphate  (cytosol)
   Genes: SEENLE01_RS01800 or WP_000359649.1

13. L(+)-tartrate dehydratase, EC 4.2.1.32
   L-tartrate → H2O + Oxaloacetate  (cytosol)
   Genes: SEENLE01_RS02470 or (SEENLE01_RS16295 or SEENLE01_RS02465)

Subsystem: Glyoxylate and dicarboxylate metabolism